Folate biosynthesis in Phocaeicola coprocola CAG:162
Subsystem of 1263040.0 (lanl/friendlyNets), a genome-scale metabolic model of Phocaeicola coprocola CAG:162. It holds 14 reactions and 13 genes.
The model file names no subsystems; reactions are grouped by the subsystem or pathway that their identifiers have in BiGG, VMH, KEGG or MetaCyc, so a group may be only a fragment of its pathway.

- L-Glutamine + Chorismate <-> L-Glutamate + ADC in the cytosol. chorismate:L-glutamine aminotransferase (EC 2.6.1.85), encoded by CDA71416.1 or CDA70436.1.
- ATP + L-Glutamate + Dihydropteroate -> ADP + Phosphate + H+ + Dihydrofolate in the cytosol. 7,8-dihydropteroate:L-glutamate ligase (ADP-forming) (EC 6.3.2.12, 6.3.2.17), encoded by CDA72839.1 and CDA72839.1.
- ATP + L-Glutamate + Tetrahydrofolate -> THF-L-glutamate + ADP + Phosphate + H+ in the cytosol. Tetrahydrofolate:L-glutamate gamma-ligase (ADP-forming) (EC 6.3.2.17), encoded by CDA72839.1.
- ADC -> Pyruvate + H+ + ABEE in the cytosol. 4-amino-4-deoxychorismate pyruvate-lyase (EC 4.1.3.38), encoded by CDA70437.1.
- ABEE + 2-Amino-4-hydroxy-6-hydroxymethyl-7-8-dihydropteridinediphosphate -> PPi + H+ + Dihydropteroate in the cytosol. 2-amino-4-hydroxy-6-hydroxymethyl-7,8-dihydropteridine-diphosphate:4-aminobenzoate 2-amino-4-hydroxydihydropteridine-6-methenyltransferase (EC 2.5.1.15), encoded by CDA71016.1 or CDA71744.1 or CDA70626.1.
- ABEE + 6-hydroxymethyl dihydropterin <-> H2O + Dihydropteroate in the cytosol. 2-amino-4-hydroxy-6-hydroxymethyl-7,8-dihydropteridine:4-aminobenzoate 2-amino-4-hydroxydihydropteridine-6-methenyltransferase (EC 2.5.1.15), encoded by CDA71016.1 or CDA71744.1 or CDA70626.1.
- H2O + GTP -> Formamidopyrimidine nucleoside triphosphate in the cytosol. GTP 8,9-hydrolase (EC 3.5.4.16), encoded by CDA71971.1.
- Formamidopyrimidine nucleoside triphosphate + H2O <-> 2,5-Diaminopyrimidine nucleoside triphosphate + Formate + H+ in the cytosol. formamidopyrimidine nucleoside triphosphate amidohydrolase (EC 3.5.4.16), encoded by CDA71971.1.
- 2,5-Diaminopyrimidine nucleoside triphosphate <-> 2,5-Diamino-6-(5'-triphosphoryl-3',4'-trihydroxy-2'-oxopentyl)- amino-4-oxopyrimidine in the cytosol. 2,5-Diaminopyrimidine nucleoside triphosphate mutase (EC 3.5.4.16), encoded by CDA71971.1.
- 2,5-Diamino-6-(5'-triphosphoryl-3',4'-trihydroxy-2'-oxopentyl)- amino-4-oxopyrimidine -> 7,8-Dihydroneopterin 3'-triphosphate + H2O in the cytosol. 2-Amino-4-hydroxy-6-(erythro-1,2,3-trihydroxypropyl) dihydropteridine triphosphate hydrolase (EC 3.5.4.16), encoded by CDA71971.1 or CDA73556.1.
- 3 H2O + 7,8-Dihydroneopterin 3'-triphosphate -> 3 Phosphate + 3 H+ + Dihydroneopterin in the cytosol. 2-Amino-4-hydroxy-6-(erythro-1,2,3-trihydroxypropyl) dihydropteridine triphosphate phosphohydrolase (alkaline optimum) (EC 3.1.3.1), encoded by CDA71441.1 or CDA72896.1.
- Dihydroneopterin <-> Glycolaldehyde + 6-hydroxymethyl dihydropterin in the cytosol. 2-amino-4-hydroxy-6-(D-erythro-1,2,3-trihydroxypropyl)-7,8-dihydropteridine glycolaldehyde-lyase (EC 4.1.2.25), encoded by CDA70766.1.
- ATP + 6-hydroxymethyl dihydropterin -> AMP + H+ + 2-Amino-4-hydroxy-6-hydroxymethyl-7-8-dihydropteridinediphosphate in the cytosol. ATP:2-amino-4-hydroxy-6-hydroxymethyl-7,8-dihydropteridine 6'-pyrophosphotransferase (EC 2.7.6.3), encoded by CDA71016.1 or CDA71744.1.
- Base Q + 2 NADP <-> 7-Cyano-7-deazaguanine + 2 NADPH + 3 H+ in the cytosol. 7-aminomethyl-7-carbaguanine:NADP+ oxidoreductase (EC 1.7.1.13), encoded by CDA70782.1.

Genes: CDA71016.1, CDA71744.1, CDA70626.1, CDA70766.1, CDA71971.1, CDA73556.1, CDA71441.1, CDA72896.1, CDA70437.1, CDA71416.1, CDA70436.1, CDA72839.1, CDA70782.1